Model Exported from COBRA Toolbox (pwendering/COMMIT): Reactions with no subsystem (part 3 of 8)
Organism: an organism or community that the file does not name
1716 reactions and 883 genes.

395. MNXR97401_c
   H+ + 7,8-Dihydrofolate + NADPH <-> NADP+ + 5,6,7,8-Tetrahydrofolate  (cytosol)
   Genes: Soil764|Soil764.peg.1197

396. MNXR99623_c
   10-Formyltetrahydrofolate + N1-(5-Phospho-D-ribosyl)glycinamide <-> H+ + N2-Formyl-N1-(5-phospho-D-ribosyl)glycinamide + 5,6,7,8-Tetrahydrofolate  (cytosol)
   Genes: Soil764|Soil764.peg.652

397. MNXR138721_c
   H2O + ATP + L-Glutamine + N2-Formyl-N1-(5-phospho-D-ribosyl)glycinamide -> H+ + 2-(Formamido)-N1-(5-phospho-D-ribosyl)acetamidine + ADP + L-Glutamate + Phosphate  (cytosol)
   Genes: Soil764|Soil764.peg.2367 and Soil764|Soil764.peg.2368

398. MNXR138720_c
   ATP + 2-(Formamido)-N1-(5-phospho-D-ribosyl)acetamidine -> 2 H+ + 5-amino-1-(5-phospho-D-ribosyl)imidazole + ADP + Phosphate  (cytosol)
   Genes: Soil764|Soil764.peg.3327

399. MNXR95633_c
   5-amino-1-(5-phospho-D-ribosyl)imidazole + H2O -> Glycolaldehyde + 0.5 O2 + 4-Amino-5-hydroxymethyl-2-methylpyrimidine + Phosphate  (cytosol)
   Genes: Soil764|Soil764.peg.1717

400. MNXR100060_c
   H2O + Glycolaldehyde + NAD+ -> 2 H+ + NADH + Glycolate  (cytosol)
   Genes: Soil764|Soil764.peg.2262 or Soil764|Soil764.peg.3596 or Soil764|Soil764.peg.3667

401. MNXR100338_c
   Glycolate + O2 -> Hydrogen peroxide + Glyoxylate  (cytosol)
   Genes: Soil764|Soil764.peg.285

402. MNXR100304_c
   H2O + Glyoxylate + NAD+ -> 2 H+ + NADH + Oxalate  (cytosol)
   Genes: Soil764|Soil764.peg.3667 or Soil764|Soil764.peg.446

403. MNXR102233_c
   H+ + Oxalate -> CO2 + Formate  (cytosol)

404. MNXR99475_c
   Formate + NAD+ -> NADH + CO2  (cytosol)
   Genes: Soil764|Soil764.peg.2599 or (Soil764|Soil764.peg.3322 and Soil764|Soil764.peg.3451)

405. MNXR138945_c
   H2O + Formamidopyrimidine nucleoside triphosphate <-> H+ + 2 5 Diaminopyrimidine nucleoside triphosphate + Formate  (cytosol)
   Genes: Soil764|Soil764.peg.3273

406. MNXR105383_c
   2 5 Diaminopyrimidine nucleoside triphosphate <-> 2 5 Diamino 6 5 triphosphoryl 3 4 trihydroxy 2 oxopentyl amino 4 oxopyrimidine  (cytosol)
   Genes: Soil764|Soil764.peg.3273

407. MNXR105370_c
   2 5 Diamino 6 5 triphosphoryl 3 4 trihydroxy 2 oxopentyl amino 4 oxopyrimidine -> H2O + 7 8 Dihydroneopterin 3 triphosphate  (cytosol)
   Genes: Soil764|Soil764.peg.3273

408. MNXR139295_c
   3 H2O + 7 8 Dihydroneopterin 3 triphosphate <-> Dihydroneopterin + 3 Phosphate  (cytosol)
   Genes: Soil764|Soil764.peg.707

409. MNXR138235_c
   Dihydroneopterin -> 2 Amino 4 hydroxy 6 hydroxymethyl 7 8 dihydropteridine + Glycolaldehyde  (cytosol)

410. MNXR138523_c
   2 Amino 4 hydroxy 6 hydroxymethyl 7 8 dihydropteridine + ATP -> H+ + AMP + 2 Amino 4 hydroxy 6 hydroxymethyl 7 8 dihydropteridine diphosphate C7H8N5O8P2  (cytosol)

411. MNXR138353_c
   4-Aminobenzoate + 2 Amino 4 hydroxy 6 hydroxymethyl 7 8 dihydropteridine diphosphate C7H8N5O8P2 -> Diphosphate + Dihydropteroate  (cytosol)
   Genes: Soil764|Soil764.peg.3274

412. MNXR138234_c
   ATP + L-Glutamate + Dihydropteroate -> H+ + 7,8-Dihydrofolate + ADP + Phosphate  (cytosol)
   Genes: Soil764|Soil764.peg.2011 or Soil764|Soil764.peg.3274

413. MNXR139012_c
   H+ + 7,8-Dihydrofolate + NADPH -> NADP+ + Tetrahydrofolate  (cytosol)
   Genes: Soil764|Soil764.peg.1197

414. MNXR139016_c
   ATP + Formate + Tetrahydrofolate <-> 10-Formyltetrahydrofolate + ADP + Phosphate  (cytosol)
   Genes: Soil764|Soil764.peg.1315

415. MNXR99669_c
   H2O + 10-Formyltetrahydrofolate -> H+ + Formate + 5,6,7,8-Tetrahydrofolate  (cytosol)
   Genes: Soil764|Soil764.peg.3320 or Soil764|Soil764.peg.3402 or Soil764|Soil764.peg.630

416. MNXR140053_c
   ATP + Formate + Tetrahydrofolate <-> ADP + Phosphate + a 10-formyltetrahydrofolate  (cytosol)
   Genes: Soil764|Soil764.peg.1315

417. MNXR140063_c
   N1-(5-Phospho-D-ribosyl)glycinamide + a 10-formyltetrahydrofolate <-> H+ + N2-Formyl-N1-(5-phospho-D-ribosyl)glycinamide + Tetrahydrofolate  (cytosol)
   Genes: Soil764|Soil764.peg.652

418. MNXR108904_c
   H2O + ATP + L-Glutamine + N2-Formyl-N1-(5-phospho-D-ribosyl)glycinamide -> H+ + 5 Phosphoribosylformylglycinamidine + ADP + L-Glutamate + Phosphate  (cytosol)
   Genes: Soil764|Soil764.peg.2368 and Soil764|Soil764.peg.2369 and Soil764|Soil764.peg.2367

419. MNXR108734_c
   5 Phosphoribosylformylglycinamidine + ATP <-> H+ + AIR + ADP + Phosphate  (cytosol)
   Genes: Soil764|Soil764.peg.3327

420. MNXR134814_c
   ATP + AIR + Bicarbonate -> H+ + 5-amino-1-(5-phospho-D-ribosyl)imidazole-4-carboxylate + ADP + Phosphate  (cytosol)
   Genes: Soil764|Soil764.peg.558 and Soil764|Soil764.peg.557

421. MNXR95646_c
   CO2 + 5-amino-1-(5-phospho-D-ribosyl)imidazole <-> H+ + 5-amino-1-(5-phospho-D-ribosyl)imidazole-4-carboxylate  (cytosol)
   Genes: Soil764|Soil764.peg.558 or (Soil764|Soil764.peg.3090 and Soil764|Soil764.peg.557) or (Soil764|Soil764.peg.557 and Soil764|Soil764.peg.558)

422. MNXR108987_c
   ATP + L-Aspartate + 5-amino-1-(5-phospho-D-ribosyl)imidazole-4-carboxylate -> H+ + (S)-2-[5-Amino-1-(5-phospho-D-ribosyl)imidazole-4-carboxamido]succinate + ADP + Phosphate  (cytosol)
   Genes: Soil764|Soil764.peg.11

423. MNXR108735_c
   H+ + 5-amino-1-(5-phospho-D-ribosyl)imidazole-4-carboxylate -> CO2 + AIR  (cytosol)
   Genes: (Soil764|Soil764.peg.557 and Soil764|Soil764.peg.558) or Soil764|Soil764.peg.557 or Soil764|Soil764.peg.558

424. MNXR136143_c
   H2O + AIR <-> H+ + Glycolaldehyde + 0.5 O2 + 4-Amino-5-hydroxymethyl-2-methylpyrimidine + Phosphate  (cytosol)
   Genes: Soil764|Soil764.peg.1717

425. MNXR107168_c
   2-dehydro-3-deoxy-D-arabinonate <-> Pyruvate + Glycolaldehyde  (cytosol)
   Genes: Soil764|Soil764.peg.2762

426. MNXR102425_c
   CoA + Pyruvate + NAD+ -> NADH + CO2 + Acetyl-CoA  (cytosol)
   Genes: Soil764|Soil764.peg.1790 or Soil764|Soil764.peg.2 or (Soil764|Soil764.peg.3 and Soil764|Soil764.peg.837) or (Soil764|Soil764.peg.210 and Soil764|Soil764.peg.211 and Soil764|Soil764.peg.212)

427. MNXR102430_c
   CoA + S-Acetyldihydrolipoamide <-> Dihydrolipoamide + Acetyl-CoA  (cytosol)
   Genes: Soil764|Soil764.peg.359

428. MNXR100066_c
   Dihydrolipoamide + NAD+ -> H+ + NADH + Lipoamide  (cytosol)
   Genes: Soil764|Soil764.peg.3084 and Soil764|Soil764.peg.508

429. MNXR95657_c
   H+ + Lipoamide + 2-Oxoglutarate <-> CO2 + S Succinyldihydrolipoamide  (cytosol)

430. MNXR95656_c
   CoA + S Succinyldihydrolipoamide -> Dihydrolipoamide + Succinyl-CoA  (cytosol)
   Genes: Soil764|Soil764.peg.837

431. MNXR97451_c
   Dihydrolipoamide + Isobutyryl-CoA <-> CoA + S 2 Methylpropionyl dihydrolipoamide  (cytosol)
   Genes: Soil764|Soil764.peg.359 or Soil764|Soil764.peg.2819 or Soil764|Soil764.peg.1790 or Soil764|Soil764.peg.837

432. MNXR142260_c
   Lipoamide + 2 Methyl 1 hydroxypropyl TPP <-> Thiamine diphosphate + S 2 Methylpropionyl dihydrolipoamide  (cytosol)
   Genes: Soil764|Soil764.peg.357 or (Soil764|Soil764.peg.2821 and Soil764|Soil764.peg.358)

433. MNXR104756_c
   H2O + Thiamine diphosphate -> H+ + Thiamin monophosphate + Phosphate  (cytosol)
   Genes: Soil764|Soil764.peg.3457

434. MNXR104907_c
   ATP + Thiamin monophosphate -> Thiamine diphosphate + ADP  (cytosol)
   Genes: Soil764|Soil764.peg.1695

435. MNXR142263_c
   H+ + Thiamine diphosphate + (S)-3-Methyl-2-oxopentanoate -> CO2 + 2 Methyl 1 hydroxybutyl TPP  (cytosol)
   Genes: (Soil764|Soil764.peg.358 and Soil764|Soil764.peg.2821) or Soil764|Soil764.peg.357

436. MNXR142264_c
   Lipoamide + 2 Methyl 1 hydroxybutyl TPP <-> Thiamine diphosphate + S 2 Methylbutanoyl dihydrolipoamide E  (cytosol)
   Genes: (Soil764|Soil764.peg.358 and Soil764|Soil764.peg.357) or Soil764|Soil764.peg.2821

437. MNXR142262_c
   Lipoamide + 3 Methyl 1 hydroxybutyl TPP <-> S 3 Methylbutanoyl dihydrolipoamide E + Thiamine diphosphate  (cytosol)
   Genes: (Soil764|Soil764.peg.358 and Soil764|Soil764.peg.2821) or Soil764|Soil764.peg.357

438. MNXR142209_c
   Dihydrolipoamide + Isovaleryl-CoA <-> CoA + S 3 Methylbutanoyl dihydrolipoamide E  (cytosol)
   Genes: Soil764|Soil764.peg.359 or Soil764|Soil764.peg.2819 or Soil764|Soil764.peg.837 or Soil764|Soil764.peg.1790

439. MNXR107132_c
   4-Methyl-2-oxopentanoate + Enzyme N6-(lipoyl)lysine <-> CO2 + S 3 Methylbutanoyl dihydrolipoamide E  (cytosol)
   Genes: Soil764|Soil764.peg.2821 or Soil764|Soil764.peg.1792 or Soil764|Soil764.peg.357 or Soil764|Soil764.peg.210 or Soil764|Soil764.peg.358 or Soil764|Soil764.peg.2820 or Soil764|Soil764.peg.1791 or Soil764|Soil764.peg.211

440. MNXR108654_c
   Isovaleryl-CoA + Enzyme N6-(dihydrolipoyl)lysine <-> CoA + S 3 Methylbutanoyl dihydrolipoamide E  (cytosol)
   Genes: Soil764|Soil764.peg.837

441. MNXR102428_c
   H+ + Pyruvate + Thiamine diphosphate -> CO2 + 2 Hydroxyethyl ThPP  (cytosol)
   Genes: Soil764|Soil764.peg.1880 or (Soil764|Soil764.peg.1666 and Soil764|Soil764.peg.1667) or Soil764|Soil764.peg.3 or Soil764|Soil764.peg.3 or Soil764|Soil764.peg.1743 or Soil764|Soil764.peg.1 or Soil764|Soil764.peg.2 or Soil764|Soil764.peg.4053 or (Soil764|Soil764.peg.1792 and Soil764|Soil764.peg.211) or Soil764|Soil764.peg.1791 or Soil764|Soil764.peg.2820

442. MNXR107912_c
   Thiamine diphosphate + ALCTT <-> 2 Hydroxyethyl ThPP + Pyruvate  (cytosol)
   Genes: (Soil764|Soil764.peg.1667 and Soil764|Soil764.peg.1880) or Soil764|Soil764.peg.1666

443. MNXR134462_c
   2-Oxobutanoate + 2 Hydroxyethyl ThPP <-> 2 Aceto 2 hydroxybutanoate + Thiamine diphosphate  (cytosol)
   Genes: Soil764|Soil764.peg.1880 or (Soil764|Soil764.peg.1666 and Soil764|Soil764.peg.1667)

444. MNXR134507_c
   2 Aceto 2 hydroxybutanoate <-> R 3 Hydroxy 3 methyl 2 oxopentanoate  (cytosol)
   Genes: Soil764|Soil764.peg.1668

445. MNXR134506_c
   2 3 Dihydroxy 3 methylvalerate + NADP+ <-> H+ + R 3 Hydroxy 3 methyl 2 oxopentanoate + NADPH  (cytosol)
   Genes: Soil764|Soil764.peg.1668

446. MNXR100903_c
   (S)-2-Aceto-2-hydroxybutanoate <-> R 3 Hydroxy 3 methyl 2 oxopentanoate  (cytosol)
   Genes: Soil764|Soil764.peg.1668

447. MNXR100905_c
   (R)-2,3-Dihydroxy-3-methylpentanoate + NADP+ <-> H+ + R 3 Hydroxy 3 methyl 2 oxopentanoate + NADPH  (cytosol)
   Genes: Soil764|Soil764.peg.1668

448. MNXR142259_c
   H+ + 3-Methyl-2-oxobutanoate + Thiamine diphosphate -> CO2 + 2 Methyl 1 hydroxypropyl TPP  (cytosol)
   Genes: Soil764|Soil764.peg.2821 or (Soil764|Soil764.peg.357 and Soil764|Soil764.peg.358)

449. MNXR142261_c
   H+ + Thiamine diphosphate + 4-Methyl-2-oxopentanoate -> CO2 + 3 Methyl 1 hydroxybutyl TPP  (cytosol)
   Genes: Soil764|Soil764.peg.357 or (Soil764|Soil764.peg.2821 and Soil764|Soil764.peg.358)

450. MNXR95215_c
   2-Oxobutanoate + 2 2 Hydroxyethyl ThPP <-> (S)-2-Aceto-2-hydroxybutanoate + Thiamine diphosphate  (cytosol)
   Genes: Soil764|Soil764.peg.1666 or Soil764|Soil764.peg.1667

451. MNXR119812_c
   (R)-2,3-Dihydroxy-3-methylpentanoate + NAD(P)+ <-> H+ + (S)-2-Aceto-2-hydroxybutanoate + NAD(P)H  (cytosol)
   Genes: Soil764|Soil764.peg.1668

452. MNXR115935_c
   H+ + Dihydroxyacetone phosphate + NAD(P)H -> Glycerol 3-phosphate + NAD(P)+  (cytosol)
   Genes: Soil764|Soil764.peg.1692

453. MNXR123246_c
   Succinic semialdehyde + H2O + NAD(P)+ -> 2 H+ + Succinate + NAD(P)H  (cytosol)
   Genes: Soil764|Soil764.peg.3863

454. MNXR115966_c
   H+ + L-Aspartate 4-semialdehyde + NAD(P)H -> L-Homoserine + NAD(P)+  (cytosol)
   Genes: Soil764|Soil764.peg.1583

455. MNXR123086_c
   CoA + Malonate semialdehyde + NAD(P)+ -> CO2 + Acetyl-CoA + NAD(P)H  (cytosol)
   Genes: Soil764|Soil764.peg.2865 or Soil764|Soil764.peg.3484

456. MNXR108728_c
   H+ + (2S,4S)-4-hydroxy-2,3,4,5-tetrahydrodipicolinate + NAD(P)H -> H2O + tetrahydrodipicolinate + NAD(P)+  (cytosol)
   Genes: Soil764|Soil764.peg.2767

457. MNXR122475_c
   H2O + 2 5 Dioxopentanoate + NAD(P)+ -> 2 H+ + 2-Oxoglutarate + NAD(P)H  (cytosol)
   Genes: Soil764|Soil764.peg.74

458. MNXR114892_c
   L-Idonate + NAD(P)+ <-> H+ + 5-Dehydro-D-gluconate + NAD(P)H  (cytosol)
   Genes: Soil764|Soil764.peg.1958

459. MNXR140138_c
   2 H+ + NAD(P)H + (S)-1-pyrroline-5-carboxylate -> L-Proline + NAD(P)+  (cytosol)
   Genes: Soil764|Soil764.peg.62

460. MNXR103187_c
   L-Proline + FAD <-> 1-Pyrroline-5-carboxylate + FADH2  (cytosol)
   Genes: Soil764|Soil764.peg.3610

461. MNXR102302_c
   2 H+ + 1-Pyrroline-5-carboxylate + NADPH -> L-Proline + NADP+  (cytosol)
   Genes: Soil764|Soil764.peg.62

462. MNXR140502_c
   L-Proline + an electron-transfer quinone -> H+ + an electron-transfer quinol + (S)-1-pyrroline-5-carboxylate  (cytosol)
   Genes: Soil764|Soil764.peg.3610

463. MNXR121322_c
   H+ + 3 Sulfite + an electron-transfer quinone + hydrogen sulfide <-> Thiosulfate + an electron-transfer quinol  (cytosol)
   Genes: Soil764|Soil764.peg.166

464. MNXR95636_c
   Thiosulfate + O-Acetyl-L-serine + Reduced thioredoxin -> H+ + Sulfite + Oxidized thioredoxin + Acetate + L-Cysteine  (cytosol)
   Genes: Soil764|Soil764.peg.1962

465. MNXR104649_c
   3 Sulfite + H2O + O2 -> sulfate + Hydrogen peroxide  (cytosol)
   Genes: Soil764|Soil764.peg.9 or Soil764|Soil764.peg.2772 or Soil764|Soil764.peg.3937

466. MNXR104653_c
   8 H+ + 3 Sulfite + 12 Reduced ferredoxin -> 3 H2O + 12 Oxidized ferredoxin + hydrogen sulfide  (cytosol)
   Genes: Soil764|Soil764.peg.415

467. MNXR110957_c
   O-Phospho-L-serine + hydrogen sulfide -> L-Cysteine + Phosphate  (cytosol)
   Genes: Soil764|Soil764.peg.472 or Soil764|Soil764.peg.1962 or Soil764|Soil764.peg.1568

468. MNXR103118_c
   D-4'-Phosphopantothenate + L-Cysteine + CTP -> H+ + CDP + N-((R)-4-Phosphopantothenoyl)-L-cysteine + Phosphate  (cytosol)
   Genes: Soil764|Soil764.peg.2195

469. MNXR97047_c
   ATP + CMP <-> CDP + ADP  (cytosol)
   Genes: Soil764|Soil764.peg.3281 or Soil764|Soil764.peg.3744

470. MNXR104064_c
   CDP + Reduced thioredoxin -> Oxidized thioredoxin + H2O + DCDP  (cytosol)
   Genes: Soil764|Soil764.peg.1901 or Soil764|Soil764.peg.2053 or Soil764|Soil764.peg.2789 or (Soil764|Soil764.peg.2054 and Soil764|Soil764.peg.2055)

471. MNXR101939_c
   ATP + DCDP -> DCTP + ADP  (cytosol)
   Genes: Soil764|Soil764.peg.2013

472. MNXR97201_c
   H+ + H2O + DCTP -> Ammonium + DUTP  (cytosol)
   Genes: Soil764|Soil764.peg.3619

473. MNXR97822_c
   H2O + DUTP -> H+ + Diphosphate + DUMP  (cytosol)
   Genes: Soil764|Soil764.peg.598 or Soil764|Soil764.peg.860

474. MNXR97185_c
   H+ + H2O + DCMP <-> Ammonium + DUMP  (cytosol)

475. MNXR104889_c
   5,10-Methylenetetrahydrofolate + DUMP -> DTMP + 7,8-Dihydrofolate  (cytosol)
   Genes: Soil764|Soil764.peg.1198

476. MNXR102035_c
   H2O + DTMP -> Thymidine + Phosphate  (cytosol)
   Genes: Soil764|Soil764.peg.3097

477. MNXR104885_c
   ATP + Thymidine -> H+ + DTMP + ADP  (cytosol)
   Genes: Soil764|Soil764.peg.856

478. MNXR97804_c
   DTMP + ATP -> DTDP + ADP  (cytosol)
   Genes: Soil764|Soil764.peg.3118

479. MNXR142368_c
   NAD+ + TTP <-> H+ + DTDP + NADP+  (cytosol)
   Genes: Soil764|Soil764.peg.3764

480. MNXR141917_c
   DTDP + ATP <-> ADP + TTP  (cytosol)
   Genes: Soil764|Soil764.peg.2013

481. MNXR141930_c
   D-Glucose 1-phosphate + TTP <-> Diphosphate + DTDPglucose  (cytosol)
   Genes: Soil764|Soil764.peg.1520 or Soil764|Soil764.peg.291

482. MNXR101937_c
   DTDP + ATP -> DTTP + ADP  (cytosol)
   Genes: Soil764|Soil764.peg.2013

483. MNXR99846_c
   H+ + DTTP + D-Glucose 1-phosphate -> Diphosphate + DTDPglucose  (cytosol)
   Genes: Soil764|Soil764.peg.1505 or Soil764|Soil764.peg.1520 or Soil764|Soil764.peg.291

484. MNXR97809_c
   H2O + DTTP -> H+ + Diphosphate + DTMP  (cytosol)
   Genes: Soil764|Soil764.peg.598

485. MNXR140045_c
   H+ + DTTP + α-D-glucopyranose 1-phosphate -> Diphosphate + DTDPglucose  (cytosol)
   Genes: Soil764|Soil764.peg.1520

486. MNXR102028_c
   H2O + DUMP -> Deoxyuridine + Phosphate  (cytosol)
   Genes: Soil764|Soil764.peg.3097

487. MNXR97817_c
   ATP + Deoxyuridine -> H+ + DUMP + ADP  (cytosol)
   Genes: Soil764|Soil764.peg.856

488. MNXR141921_c
   DUMP + 5 10 Methylenetetrahydrofolate -> DTMP + 7,8-Dihydrofolate  (cytosol)
   Genes: Soil764|Soil764.peg.1198

489. MNXR105160_c
   DUMP + ATP -> DUDP + ADP  (cytosol)
   Genes: Soil764|Soil764.peg.3118

490. MNXR101938_c
   ATP + DUDP -> DUTP + ADP  (cytosol)
   Genes: Soil764|Soil764.peg.2013

491. MNXR97203_c
   H2O + DCTP -> H+ + Diphosphate + DCMP  (cytosol)
   Genes: Soil764|Soil764.peg.1200 or Soil764|Soil764.peg.2730 or Soil764|Soil764.peg.598

492. MNXR102033_c
   H2O + DCMP -> Deoxycytidine + Phosphate  (cytosol)
   Genes: Soil764|Soil764.peg.3097

493. MNXR97207_c
   H+ + H2O + Deoxycytidine -> Ammonium + Deoxyuridine  (cytosol)
   Genes: Soil764|Soil764.peg.603

494. MNXR97053_c
   DCMP + ATP -> DCDP + ADP  (cytosol)
   Genes: Soil764|Soil764.peg.3744

495. MNXR104065_c
   CDP + Glutaredoxin (reduced) -> H2O + DCDP + Glutaredoxin (oxidized)  (cytosol)
   Genes: Soil764|Soil764.peg.2054 and Soil764|Soil764.peg.2055

496. MNXR100431_c
   2 Reduced glutathione + Glutaredoxin (oxidized) -> Oxidized glutathione + Glutaredoxin (reduced)  (cytosol)

497. MNXR100098_c
   H+ + Oxidized glutathione + NADPH -> NADP+ + 2 Reduced glutathione  (cytosol)
   Genes: Soil764|Soil764.peg.508 or Soil764|Soil764.peg.838

498. MNXR100438_c
   Spermidine + ATP + Reduced glutathione -> H+ + Glutathionylspermidine + ADP + Phosphate  (cytosol)
   Genes: Soil764|Soil764.peg.1160

499. MNXR100437_c
   Glutathionylspermidine + H2O -> Spermidine + Reduced glutathione  (cytosol)
   Genes: Soil764|Soil764.peg.1160

500. MNXR100446_c
   Hydrogen peroxide + 2 Reduced glutathione -> Oxidized glutathione + 2 H2O  (cytosol)
   Genes: Soil764|Soil764.peg.2385

501. MNXR100097_c
   2 Reduced glutathione + NAD+ <-> H+ + NADH + Oxidized glutathione  (cytosol)
   Genes: Soil764|Soil764.peg.508 or Soil764|Soil764.peg.838

502. MNXR101009_c
   Reduced glutathione + NAD+ + D-Lactaldehyde <-> H+ + NADH + (R)-S-Lactoylglutathione  (cytosol)
   Genes: Soil764|Soil764.peg.269 or Soil764|Soil764.peg.3862

503. MNXR100353_c
   (R)-S-Lactoylglutathione + H2O -> H+ + D-Lactate + Reduced glutathione  (cytosol)
   Genes: Soil764|Soil764.peg.215 or Soil764|Soil764.peg.3323

504. MNXR140040_c
   D-Lactate + 2 Cytochromes-C-Oxidized -> 2 H+ + Pyruvate + 4 Ferrocytochrome C  (cytosol)
   Genes: Soil764|Soil764.peg.3971 or Soil764|Soil764.peg.285

505. MNXR102427_c
   H+ + Lipoamide + Pyruvate -> CO2 + S-Acetyldihydrolipoamide  (cytosol)
   Genes: Soil764|Soil764.peg.2820 and Soil764|Soil764.peg.357

506. MNXR102515_c
   H+ + CoA + Pyruvate + Flavodoxin (oxidized) - obsolete -> CO2 + Acetyl-CoA + Flavodoxin (reduced) - obsolete  (cytosol)
   Genes: Soil764|Soil764.peg.3208 or (Soil764|Soil764.peg.1137 and Soil764|Soil764.peg.3208)

507. MNXR104275_c
   Acetyl-CoA + L-Serine -> CoA + O-Acetyl-L-serine  (cytosol)
   Genes: Soil764|Soil764.peg.1961

508. MNXR95414_c
   O-Acetyl-L-serine + 2 Selenide -> H+ + Acetate + L-selenocysteine  (cytosol)
   Genes: Soil764|Soil764.peg.472 or Soil764|Soil764.peg.1962 or Soil764|Soil764.peg.1568

509. MNXR95637_c
   L-Cysteine + O Acetyl L homoserine <-> Acetate + L-Cystathionine  (cytosol)
   Genes: Soil764|Soil764.peg.473

510. MNXR95265_c
   O Acetyl L homoserine + L-selenocysteine <-> Acetate + L-selenocystathionine  (cytosol)
   Genes: Soil764|Soil764.peg.473

511. MNXR104315_c
   H2O + L-selenocystathionine <-> 2 Ammonium + 2-Oxobutanoate + L-selenocysteine  (cytosol)
   Genes: Soil764|Soil764.peg.473

512. MNXR102133_c
   CoA + 2-Oxobutanoate + NAD+ -> NADH + CO2 + Propanoyl-CoA  (cytosol)
   Genes: Soil764|Soil764.peg.2819

513. MNXR101664_c
   CoA + NAD+ + Propanal <-> H+ + NADH + Propanoyl-CoA  (cytosol)
   Genes: Soil764|Soil764.peg.3484

514. MNXR103100_c
   ATP + Bicarbonate + Propanoyl-CoA -> H+ + ADP + (S)-Methylmalonyl-CoA + Phosphate  (cytosol)
   Genes: Soil764|Soil764.peg.2816 or Soil764|Soil764.peg.2817 or Soil764|Soil764.peg.494

515. MNXR106756_c
   Pyruvate + (S)-Methylmalonyl-CoA <-> Oxaloacetate + Propanoyl-CoA  (cytosol)
   Genes: Soil764|Soil764.peg.3732

516. MNXR123809_c
   a menaquinone + L-Malate <-> a menaquinol + Oxaloacetate  (cytosol)
   Genes: Soil764|Soil764.peg.1656

517. MNXR123174_c
   Nitrate + 2 a menaquinol -> Nitrite + 2 a menaquinone + H2O  (cytosol)
   Genes: Soil764|Soil764.peg.1172

518. MNXR106691_c
   Nitrite + H2O + 2 an oxidized unknown electron carrier <-> Nitrate + Reduced acceptor  (cytosol)
   Genes: Soil764|Soil764.peg.2599 or Soil764|Soil764.peg.500 or Soil764|Soil764.peg.501 or Soil764|Soil764.peg.1173 or Soil764|Soil764.peg.1172 or Soil764|Soil764.peg.1170

519. MNXR101913_c
   2 H+ + Nitrate + 2 Reduced ferredoxin -> Nitrite + H2O + 2 Oxidized ferredoxin  (cytosol)
   Genes: Soil764|Soil764.peg.2599

520. MNXR139024_c
   Nitrite + H2O + 2 Ferricytochrome c C42H52FeN8O6S2 <-> 2 H+ + Nitrate + 4 Ferrocytochrome C  (cytosol)
   Genes: Soil764|Soil764.peg.2599 or Soil764|Soil764.peg.500 or Soil764|Soil764.peg.1173 or Soil764|Soil764.peg.1172 or Soil764|Soil764.peg.1170

521. MNXR134590_c
   NADH + 2 NO + 2 O2 <-> H+ + 2 Nitrate + NAD+  (cytosol)
   Genes: Soil764|Soil764.peg.2854 or Soil764|Soil764.peg.3087

522. MNXR134591_c
   2 NO + 2 O2 + NADPH <-> H+ + 2 Nitrate + NADP+  (cytosol)
   Genes: Soil764|Soil764.peg.2854 or Soil764|Soil764.peg.3087

523. MNXR139707_c
   Nitrate + Hydroquinone (C15603) <-> Nitrite + H2O + Quinone  (cytosol)
   Genes: Soil764|Soil764.peg.1173 or Soil764|Soil764.peg.1172 or Soil764|Soil764.peg.1170

524. MNXR138965_c
   D-Glucose + Quinone <-> Gluconolactone + Hydroquinone (C15603)  (cytosol)
   Genes: Soil764|Soil764.peg.331

525. MNXR107038_c
   beta D Glucose + NAD+ <-> H+ + NADH + Gluconolactone  (cytosol)
   Genes: Soil764|Soil764.peg.336

526. MNXR107039_c
   beta D Glucose + NADP+ <-> H+ + Gluconolactone + NADPH  (cytosol)
   Genes: Soil764|Soil764.peg.336

527. MNXR107037_c
   H2O + Gluconolactone -> H+ + D-Gluconate  (cytosol)
   Genes: Soil764|Soil764.peg.981

528. MNXR100390_c
   ATP + D-Gluconate -> H+ + 6-Phospho-D-gluconate + ADP  (cytosol)
   Genes: Soil764|Soil764.peg.3569 or Soil764|Soil764.peg.3994

529. MNXR100389_c
   6-Phospho-D-gluconate + NADP+ -> CO2 + D-Ribulose 5-phosphate + NADPH  (cytosol)
   Genes: Soil764|Soil764.peg.1912 or Soil764|Soil764.peg.1960

530. MNXR97178_c
   D-Ribulose 5-phosphate -> H+ + 3,4-dihydroxy-2-butanone 4-phosphate + Formate  (cytosol)
   Genes: Soil764|Soil764.peg.910

531. MNXR97501_c
   3,4-dihydroxy-2-butanone 4-phosphate + 4-(1-D-Ribitylamino)-5-aminouracil -> H+ + 6,7-Dimethyl-8-(1-D-ribityl)lumazine + 2 H2O + Phosphate  (cytosol)
   Genes: Soil764|Soil764.peg.911

532. MNXR103430_c
   H+ + 2 6,7-Dimethyl-8-(1-D-ribityl)lumazine -> Riboflavin + 4-(1-D-Ribitylamino)-5-aminouracil  (cytosol)
   Genes: Soil764|Soil764.peg.908

533. MNXR103429_c
   Riboflavin + ATP -> H+ + FMN + ADP  (cytosol)
   Genes: Soil764|Soil764.peg.1128 or Soil764|Soil764.peg.2784

534. MNXR95501_c
   H+ + FMN + ATP -> Diphosphate + FAD  (cytosol)
   Genes: Soil764|Soil764.peg.2784

535. MNXR123169_c
   H+ + Formate + 2 an oxidized unknown electron carrier -> CO2 + a reduced unknown electron carrier  (cytosol)
   Genes: Soil764|Soil764.peg.3322

536. MNXR122418_c
   Hydrogen peroxide + a reduced unknown electron carrier -> 2 H2O + 2 an oxidized unknown electron carrier  (cytosol)
   Genes: Soil764|Soil764.peg.2943

537. MNXR115944_c
   Glycolate + 2 an oxidized unknown electron carrier -> Glyoxylate + a reduced unknown electron carrier  (cytosol)
   Genes: Soil764|Soil764.peg.285 or Soil764|Soil764.peg.3971

538. MNXR123878_c
   L-selenocysteine + a reduced unknown electron carrier -> 2 H+ + L-Alanine + 2 Selenide + 2 an oxidized unknown electron carrier  (cytosol)
   Genes: Soil764|Soil764.peg.524 or Soil764|Soil764.peg.1550

539. MNXR95687_c
   H2O + L-Alanine + NAD+ -> H+ + NADH + Ammonium + Pyruvate  (cytosol)
   Genes: Soil764|Soil764.peg.1777 or Soil764|Soil764.peg.3614 or Soil764|Soil764.peg.3847

540. MNXR103064_c
   CoA + 2 Flavodoxin semi oxidized + Pyruvate -> H+ + CO2 + Acetyl-CoA + 2 Flavodoxin reduced  (cytosol)

541. MNXR132738_c
   H2O + Acetyl-CoA + 3-Methyl-2-oxobutanoate -> H+ + CoA + 2 Isopropylmalate  (cytosol)
   Genes: Soil764|Soil764.peg.2227

542. MNXR132709_c
   2 Isopropylmalate <-> 2-Isopropylmaleate + H2O  (cytosol)
   Genes: Soil764|Soil764.peg.1689 or Soil764|Soil764.peg.1688 or (Soil764|Soil764.peg.1689 and Soil764|Soil764.peg.1688)

543. MNXR100827_c
   3-Carboxy-2-hydroxy-4-methylpentanoate <-> 2-Isopropylmaleate + H2O  (cytosol)
   Genes: Soil764|Soil764.peg.1688 and Soil764|Soil764.peg.1689

544. MNXR141683_c
   3 Isopropylmalate <-> 2-Isopropylmaleate + H2O  (cytosol)
   Genes: Soil764|Soil764.peg.1689 or Soil764|Soil764.peg.1688 or (Soil764|Soil764.peg.1689 and Soil764|Soil764.peg.1688)

545. MNXR95220_c
   Acetyl-CoA + Carboxybiotin carboxyl carrier protein -> Malonyl-CoA + Holo carboxylase  (cytosol)
   Genes: Soil764|Soil764.peg.485 or (Soil764|Soil764.peg.3246 and Soil764|Soil764.peg.3246) or Soil764|Soil764.peg.485

546. MNXR99386_c
   3 H+ + Decanoate (n-C10:0) + Malonyl-CoA + 2 NADPH -> CoA + CO2 + Dodecanoate (n-C12:0) + H2O + 2 NADP+  (cytosol)
   Genes: Soil764|Soil764.peg.1184

547. MNXR101421_c
   Malonyl-CoA + Acyl carrier protein -> CoA + Malonyl-[acyl-carrier protein]  (cytosol)
   Genes: Soil764|Soil764.peg.1741

548. MNXR94956_c
   H+ + Malonyl-[acyl-carrier protein] + Cis-dec-3-enoyl-[acyl-carrier protein] (n-C10:1) -> CO2 + 3-oxo-cis-dodec-5-enoyl-[acyl-carrier protein] + Acyl carrier protein  (cytosol)
   Genes: Soil764|Soil764.peg.1572 or Soil764|Soil764.peg.1738

549. MNXR94943_c
   H+ + NADPH + 3-oxo-cis-dodec-5-enoyl-[acyl-carrier protein] -> NADP+ + (R)-3-hydroxy-cis-dodec-5-enoyl-[acyl-carrier protein]  (cytosol)
   Genes: Soil764|Soil764.peg.1095 or Soil764|Soil764.peg.2127 or Soil764|Soil764.peg.2324 or Soil764|Soil764.peg.2523 or Soil764|Soil764.peg.2592 or Soil764|Soil764.peg.3475 or Soil764|Soil764.peg.3856

550. MNXR94878_c
   (R)-3-hydroxy-cis-dodec-5-enoyl-[acyl-carrier protein] -> H2O + Trans-3-cis-5-dodecenoyl-[acyl-carrier protein]  (cytosol)

551. MNXR97849_c
   H+ + NADH + Trans-3-cis-5-dodecenoyl-[acyl-carrier protein] -> Cis-dodec-5-enoyl-[acyl-carrier protein] (n-C12:1) + NAD+  (cytosol)
   Genes: Soil764|Soil764.peg.3002

552. MNXR94958_c
   H+ + Cis-dodec-5-enoyl-[acyl-carrier protein] (n-C12:1) + Malonyl-[acyl-carrier protein] -> CO2 + 3-oxo-cis-myristol-7-eoyl-[acyl-carrier protein] + Acyl carrier protein  (cytosol)
   Genes: Soil764|Soil764.peg.1572 or Soil764|Soil764.peg.1738

553. MNXR94945_c
   H+ + NADPH + 3-oxo-cis-myristol-7-eoyl-[acyl-carrier protein] -> NADP+ + (R)-3-hydroxy-cis-myristol-7-eoyl-[acyl-carrier protein]  (cytosol)
   Genes: Soil764|Soil764.peg.1095 or Soil764|Soil764.peg.2127 or Soil764|Soil764.peg.2324 or Soil764|Soil764.peg.2523 or Soil764|Soil764.peg.2592 or Soil764|Soil764.peg.3475 or Soil764|Soil764.peg.3856

554. MNXR94880_c
   (R)-3-hydroxy-cis-myristol-7-eoyl-[acyl-carrier protein] -> H2O + Trans-3-cis-7-myristoleoyl-[acyl-carrier protein]  (cytosol)

555. MNXR97853_c
   H+ + NADH + Trans-3-cis-7-myristoleoyl-[acyl-carrier protein] -> Cis-tetradec-7-enoyl-[acyl-carrier protein] (n-C14:1) + NAD+  (cytosol)
   Genes: Soil764|Soil764.peg.3002

556. MNXR95397_c
   H+ + Cis-tetradec-7-enoyl-[acyl-carrier protein] (n-C14:1) + Phosphate -> Tetradecanoyl-phosphate (n-C14:1) + Acyl carrier protein  (cytosol)

557. MNXR95878_c
   Tetradecanoyl-phosphate (n-C14:1) + H2O -> 2 H+ + Tetradecenoate (n-C14:1) + Phosphate  (cytosol)
   Genes: Soil764|Soil764.peg.3830

558. MNXR94759_c
   ATP + 2-Acyl-sn-glycero-3-phosphoethanolamine (n-C14:1) + Tetradecenoate (n-C14:1) -> Diphosphate + AMP + Phosphatidylethanolamine (ditetradec-7-enoyl, n-C14:1)  (cytosol)
   Genes: Soil764|Soil764.peg.3786

559. MNXR94773_c
   ATP + 2-Acyl-sn-glycero-3-phosphoglycerol (n-C14:1) + Tetradecenoate (n-C14:1) -> Diphosphate + AMP + Phosphatidylglycerol (ditetradec-7-enoyl, n-C14:1)  (cytosol)
   Genes: Soil764|Soil764.peg.3786

560. MNXR123649_c
   CoA + Myristoyl ACP <-> Tetradecanoyl-CoA (n-C14:0CoA) + Acyl carrier protein  (cytosol)
   Genes: Soil764|Soil764.peg.1741

561. MNXR95300_c
   Tetradecanoyl-CoA (n-C14:0CoA) + FAD <-> FADH2 + Trans-Tetradec-2-enoyl-CoA  (cytosol)
   Genes: Soil764|Soil764.peg.1092 or Soil764|Soil764.peg.2815

562. MNXR96940_c
   Tetradecenoyl-CoA (n-C14:1CoA) <-> Trans-Tetradec-2-enoyl-CoA  (cytosol)
   Genes: Soil764|Soil764.peg.141 or Soil764|Soil764.peg.282

563. MNXR95315_c
   H+ + NADH + Trans-Tetradec-2-enoyl-CoA -> Tetradecanoyl-CoA (n-C14:0CoA) + NAD+  (cytosol)
   Genes: Soil764|Soil764.peg.1118

564. MNXR97891_c
   H2O + Trans-Tetradec-2-enoyl-CoA -> (S)-3-Hydroxytetradecanoyl-CoA  (cytosol)
   Genes: Soil764|Soil764.peg.877 or Soil764|Soil764.peg.2322

565. MNXR100547_c_2
   (S)-3-Hydroxytetradecanoyl-CoA + NAD+ -> H+ + NADH + 3-Oxotetradecanoyl-CoA  (cytosol)
   Genes: Soil764|Soil764.peg.2419 or Soil764|Soil764.peg.877

566. MNXR95201_c_2
   CoA + 3-Oxotetradecanoyl-CoA -> Acetyl-CoA + Dodecanoyl-CoA (n-C12:0CoA)  (cytosol)
   Genes: Soil764|Soil764.peg.1094 or Soil764|Soil764.peg.878

567. MNXR100736_c
   Acetyl-CoA + L-Homoserine -> CoA + O Acetyl L homoserine  (cytosol)
   Genes: Soil764|Soil764.peg.2870

568. MNXR95622_c
   Thiosulfate + O Acetyl L homoserine + Reduced thioredoxin -> H+ + Sulfite + Homocysteine + Oxidized thioredoxin + Acetate  (cytosol)
   Genes: Soil764|Soil764.peg.2354 or Soil764|Soil764.peg.2871 or Soil764|Soil764.peg.3642

569. MNXR113515_c
   Thiosulfate + 2 a menaquinol <-> 3 Sulfite + 2 a menaquinone + hydrogen sulfide  (cytosol)
   Genes: Soil764|Soil764.peg.2599 or Soil764|Soil764.peg.500

570. MNXR96986_c
   L-Serine + hydrogen sulfide <-> H2O + L-Cysteine  (cytosol)
   Genes: Soil764|Soil764.peg.472

571. MNXR103119_c
   D-4'-Phosphopantothenate + L-Cysteine + CTP -> H+ + Diphosphate + CMP + N-((R)-4-Phosphopantothenoyl)-L-cysteine  (cytosol)
   Genes: Soil764|Soil764.peg.2195

572. MNXR138714_c
   H+ + N-((R)-4-Phosphopantothenoyl)-L-cysteine -> CO2 + Pantetheine 4'-phosphate  (cytosol)
   Genes: Soil764|Soil764.peg.2195

573. MNXR138056_c
   H+ + ATP + Pantetheine 4'-phosphate -> Diphosphate + Dephospho-CoA  (cytosol)
   Genes: Soil764|Soil764.peg.1701

574. MNXR97762_c
   ATP + Dephospho-CoA -> H+ + CoA + ADP  (cytosol)
   Genes: Soil764|Soil764.peg.1019

575. MNXR141973_c
   ATP + Phosphopantetheine <-> Diphosphate + Dephospho-CoA  (cytosol)
   Genes: Soil764|Soil764.peg.1701

576. MNXR141985_c
   H+ + N-((R)-4-Phosphopantothenoyl)-L-cysteine -> CO2 + Phosphopantetheine  (cytosol)
   Genes: Soil764|Soil764.peg.2195 and Soil764|Soil764.peg.2195

577. MNXR103098_c
   H+ + N-((R)-4-Phosphopantothenoyl)-L-cysteine -> CO2 + 4'-phosphopantetheine  (cytosol)
   Genes: Soil764|Soil764.peg.2195

578. MNXR95892_c
   H+ + ATP + 4'-phosphopantetheine -> Diphosphate + Dephospho-CoA  (cytosol)
   Genes: Soil764|Soil764.peg.1701

579. MNXR103120_c
   ATP + D-4'-Phosphopantothenate + L-Cysteine -> H+ + Diphosphate + AMP + N-((R)-4-Phosphopantothenoyl)-L-cysteine  (cytosol)
   Genes: Soil764|Soil764.peg.2195

580. MNXR104380_c
   L-Cysteine + O-Succinyl-L-homoserine -> H+ + Succinate + L-Cystathionine  (cytosol)
   Genes: Soil764|Soil764.peg.2354 or (Soil764|Soil764.peg.3642 and Soil764|Soil764.peg.473)

581. MNXR99641_c
   Ubiquinone-8 + Succinate <-> Ubiquinol-8 + Fumarate  (cytosol)
   Genes: (Soil764|Soil764.peg.615 and Soil764|Soil764.peg.614 and Soil764|Soil764.peg.613) or (Soil764|Soil764.peg.616 and Soil764|Soil764.peg.615)

582. MNXR138059_c
   N(omega)-(L-Arginino)succinate <-> L-Arginine + Fumarate  (cytosol)
   Genes: Soil764|Soil764.peg.2714

583. MNXR95948_c
   L Argininosuccinate <-> L-Arginine + Fumarate  (cytosol)
   Genes: Soil764|Soil764.peg.2714

584. MNXR96093_c
   L-Aspartate + Fumarate -> H+ + Succinate + Iminoaspartate  (cytosol)
   Genes: Soil764|Soil764.peg.1646

585. MNXR115982_c
   D-threo-isocitrate <-> Succinate + Glyoxylate  (cytosol)
   Genes: Soil764|Soil764.peg.2399

586. MNXR106517_c
   Succinyl-CoA + (S)-malate <-> (S)-malyl-CoA + Succinate  (cytosol)
   Genes: Soil764|Soil764.peg.939

587. MNXR106887_c
   CoA + ATP + (S)-malate <-> (S)-malyl-CoA + ADP + Phosphate  (cytosol)
   Genes: Soil764|Soil764.peg.3466 or Soil764|Soil764.peg.3465

588. MNXR119044_c
   Succinate + an electron-transfer quinone -> Fumarate + an electron-transfer quinol  (cytosol)
   Genes: Soil764|Soil764.peg.615

589. MNXR103130_c
   Protoporphyrinogen IX + 3 Fumarate -> 3 Succinate + Protoporphyrin  (cytosol)
   Genes: Soil764|Soil764.peg.1748

590. MNXR123892_c
   Ubiquinone + Succinate -> Ubiquinol + Fumarate  (cytosol)
   Genes: Soil764|Soil764.peg.616

591. MNXR140008_c
   Adenylosuccinate <-> AMP + Fumarate  (cytosol)
   Genes: Soil764|Soil764.peg.1798

592. MNXR95494_c
   SAICAR <-> H+ + 5-Amino-1-(5-Phospho-D-ribosyl)imidazole-4-carboxamide + Fumarate  (cytosol)
   Genes: Soil764|Soil764.peg.1798

593. MNXR99636_c
   FADH2 + Fumarate -> H+ + Succinate + FAD  (cytosol)
   Genes: Soil764|Soil764.peg.613 or Soil764|Soil764.peg.614 or (Soil764|Soil764.peg.615 and Soil764|Soil764.peg.616)

594. MNXR106516_c
   Succinate + NAD+ <-> H+ + NADH + Fumarate  (cytosol)
   Genes: Soil764|Soil764.peg.615

595. MNXR99705_c
   (S)-malate <-> H2O + Fumarate  (cytosol)
   Genes: Soil764|Soil764.peg.565

596. MNXR113981_c
   coenzyme M + coenzyme B + Fumarate <-> CoB-CoM heterodisulfide + Succinate  (cytosol)
   Genes: Soil764|Soil764.peg.615

597. R11944_c
   2 H+ + 2 CO2 + coenzyme M + coenzyme B + 4 Reduced ferredoxin <-> CoB-CoM heterodisulfide + 2 Formate + 4 Oxidized ferredoxin  (cytosol)
   Genes: Soil764|Soil764.peg.2599 or Soil764|Soil764.peg.500

598. MNXR99609_c
   H+ + NADP+ + 2 Reduced ferredoxin <-> NADPH + 2 Oxidized ferredoxin  (cytosol)

599. MNXR100551_c
   H2 + 4 Oxidized ferredoxin <-> 2 H+ + 4 Reduced ferredoxin  (cytosol)
   Genes: Soil764|Soil764.peg.3625

600. MNXR109914_c
   2 H+ + 1-hydroxy-2-methyl-2-(E)-butenyl 4-diphosphate + 4 Reduced ferredoxin -> H2O + Isopentenyl diphosphate + 4 Oxidized ferredoxin  (cytosol)
   Genes: Soil764|Soil764.peg.1381

601. MNXR113463_c
   H2O + 2 L-Glutamate + 4 Oxidized ferredoxin -> 2 H+ + 2 Ammonium + 2-Oxoglutarate + 4 Reduced ferredoxin  (cytosol)
   Genes: Soil764|Soil764.peg.924

602. MNXR111778_c
   2 H+ + 1-hydroxy-2-methyl-2-(E)-butenyl 4-diphosphate + 4 Reduced ferredoxin -> Dimethylallyl diphosphate + H2O + 4 Oxidized ferredoxin  (cytosol)
   Genes: Soil764|Soil764.peg.1381

603. MNXR104324_c
   3 H2O + 2 Selenide + 12 Oxidized ferredoxin <-> 8 H+ + selenite + 12 Reduced ferredoxin  (cytosol)
   Genes: Soil764|Soil764.peg.415

604. MNXR100245_c
   2 H+ + 2-Oxoglutarate + L-Glutamine + 4 Reduced ferredoxin -> 4 L-Glutamate + 4 Oxidized ferredoxin  (cytosol)
   Genes: Soil764|Soil764.peg.924

605. MNXR95904_c
   2-Oxoglutarate + 5-Aminopentanoate <-> 5-Oxopentanoate + L-Glutamate  (cytosol)

606. MNXR102248_c
   5-Oxopentanoate + H2O + NAD+ -> 2 H+ + NADH + Glutarate  (cytosol)
   Genes: Soil764|Soil764.peg.1607 or Soil764|Soil764.peg.541

607. MNXR100212_c
   Glutarate + CoA + ATP -> Glutaryl-CoA + ADP + Phosphate  (cytosol)

608. MNXR100293_c
   H+ + FAD + Glutaryl-CoA -> CO2 + Crotonoyl-CoA + FADH2  (cytosol)
   Genes: Soil764|Soil764.peg.1158

609. MNXR115932_c
   2 H+ + Glutaryl-CoA + an oxidized electron-transfer flavoprotein -> CO2 + Crotonoyl-CoA + a reduced electron-transfer flavoprotein  (cytosol)
   Genes: Soil764|Soil764.peg.1158

610. MNXR109695_c
   Glutaryl-CoA + 2 an oxidized unknown electron carrier <-> Reduced acceptor + (E)-glutaconyl-CoA  (cytosol)
   Genes: Soil764|Soil764.peg.2815

611. MNXR108000_c
   (S)-2-Methylbutanoyl-CoA + 2 an oxidized unknown electron carrier <-> Reduced acceptor + Trans-2-Methylbut-2-enoyl-CoA  (cytosol)
   Genes: Soil764|Soil764.peg.2815

612. MNXR113680_c
   H2O + D-Glyceraldehyde + 2 an oxidized unknown electron carrier <-> (R)-Glycerate + Reduced acceptor  (cytosol)
   Genes: Soil764|Soil764.peg.3060